Pathway: Metabolic pathways - Deinococcus aquaticus (part 3 of 7)
KEGG pathway daqu01100
Organism: Deinococcus aquaticus (Prokaryotes > Bacteria > Deinococcota > Deinococcus)
Genes are placed on KEGG's reference pathway by orthology. The organism may not use every step.

[Leucine biosynthesis, 2-oxoisovalerate => 2-oxoisocaproate (module M00432, complete in this genome)]
2. alpha-Isopropylmalate => (2R,3S)-3-Isopropylmalate. alpha-Isopropylmalate <=> 2-Isopropylmaleate + H2O (R03968, EC 4.2.1.33). Catalysed by 3-isopropylmalate/(R)-2-methylmalate dehydratase large subunit: M8445_10680; 3-isopropylmalate/(R)-2-methylmalate dehydratase small subunit: M8445_10700. Then: (2R,3S)-3-Isopropylmalate <=> 2-Isopropylmaleate + H2O (R04001, EC 4.2.1.33). Catalysed by 3-isopropylmalate/(R)-2-methylmalate dehydratase large subunit: M8445_10680; 3-isopropylmalate/(R)-2-methylmalate dehydratase small subunit: M8445_10700.
3. (2R,3S)-3-Isopropylmalate <=> 4-Methyl-2-oxopentanoate. (2R,3S)-3-Isopropylmalate + NAD+ <=> (2S)-2-Isopropyl-3-oxosuccinate + NADH + H+ (R04426, EC 1.1.1.85). Catalysed by 3-isopropylmalate dehydrogenase: leuB (M8445_10705). Then: 4-Methyl-2-oxopentanoate + CO2 <=> (2S)-2-Isopropyl-3-oxosuccinate (R01652). Non-enzymatic.

[Fatty acid biosynthesis, initiation (module M00082, complete in this genome)]
1. Acetyl-CoA <=> Malonyl-CoA. ATP + Acetyl-CoA + HCO3- <=> ADP + Orthophosphate + Malonyl-CoA (R00742, EC 6.4.1.2). Catalysed by acetyl-CoA carboxylase, biotin carboxylase subunit: accC (M8445_07775); acetyl-CoA carboxylase carboxyl transferase subunit alpha: M8445_03105; acetyl-CoA carboxylase carboxyl transferase subunit beta: accD (M8445_03110); acetyl-CoA carboxylase biotin carboxyl carrier protein: accB (M8445_07780).
2. Malonyl-CoA <=> Malonyl-[acyl-carrier protein]. Malonyl-CoA + Acyl-carrier protein <=> CoA + Malonyl-[acyl-carrier protein] (R01626, EC 2.3.1.39). Catalysed by [acyl-carrier-protein] S-malonyltransferase: fabD (M8445_08415).
3. From the substrate of step 1: Acetyl-CoA <=> Acetyl-[acyl-carrier protein]. Reaction R01624. No gene is listed for this step.
4. Acetyl-[acyl-carrier protein] + Malonyl-[acyl-carrier protein] <=> Acetoacetyl-[acp]. Reaction R04355 (fabF), as in step 1 of module M00083.
Alternative to steps 3-4: Acetyl-CoA + Malonyl-[acyl-carrier protein] <=> Acetoacetyl-[acp]. Acetyl-CoA + Malonyl-[acyl-carrier protein] <=> Acetoacetyl-[acp] + CoA + CO2 (R10707, EC 2.3.1.180). Catalysed by 3-oxoacyl-[acyl-carrier-protein] synthase III: M8445_08410, M8445_09370.

[dTDP-L-Rha biosynthesis, Glc-1P => dTDP-L-Rha (module M00793, complete in this genome)]
1. D-Glucose 1-phosphate <=> dTDP-glucose. dTTP + D-Glucose 1-phosphate <=> Diphosphate + dTDP-glucose (R02328, EC 2.7.7.24). Catalysed by glucose-1-phosphate thymidylyltransferase: M8445_02050, rfbA (M8445_03355), M8445_03415.
2. dTDP-glucose <=> dTDP-4-oxo-6-deoxy-D-glucose. dTDP-glucose <=> dTDP-4-oxo-6-deoxy-D-glucose + H2O (R06513, EC 4.2.1.46). Catalysed by dTDP-glucose 4,6-dehydratase: rfbB (M8445_03360).
3. dTDP-4-oxo-6-deoxy-D-glucose <=> dTDP-4-dehydro-beta-L-rhamnose (R06514, EC 5.1.3.13). Catalysed by dTDP-4-dehydrorhamnose 3,5-epimerase: M8445_03350, rfbC (M8445_15075).
4. dTDP-4-dehydro-beta-L-rhamnose <=> dTDP-L-rhamnose. dTDP-L-rhamnose + NADP+ <=> dTDP-4-dehydro-beta-L-rhamnose + NADPH + H+ (R02777, EC 1.1.1.133). Catalysed by dTDP-4-dehydrorhamnose reductase: M8445_03345.

[Lipoic acid biosynthesis, plants and bacteria, octanoyl-ACP => dihydrolipoyl-E2/H (module M00881, complete in this genome)]
1. Octanoyl-[acp] <=> [Lipoyl-carrier protein E2]-N6-octanoyl-L-lysine. Octanoyl-[acp] + Lipoyl-carrier protein E2 <=> [Lipoyl-carrier protein E2]-N6-octanoyl-L-lysine + Acyl-carrier protein (R12427, EC 2.3.1.181). Catalysed by lipoyl(octanoyl) transferase: lipB (M8445_09885).
2. [Lipoyl-carrier protein E2]-N6-octanoyl-L-lysine <=> Enzyme N6-(dihydrolipoyl)lysine. [Lipoyl-carrier protein E2]-N6-octanoyl-L-lysine + [Fe-S] cluster scaffold protein carrying a [4Fe-4S]2+ cluster + 2 S-Adenosyl-L-methionine + 2 Reduced [2Fe-2S] ferredoxin + 8 H+ <=> Enzyme N6-(dihydrolipoyl)lysine + [Fe-S] cluster scaffold protein + 2 Hydrogen sulfide + 4 Fe2+ + 2 L-Methionine + 2 5'-Deoxyadenosine + 2 Oxidized [2Fe-2S] ferredoxin (R12423, EC 2.8.1.8). Catalysed by lipoyl synthase: lipA (M8445_09880).
3. From the substrate of step 1: Octanoyl-[acp] <=> [Glycine cleavage system H]-N6-octanoyl-L-lysine. Octanoyl-[acp] + Glycine cleavage system H <=> [Glycine cleavage system H]-N6-octanoyl-L-lysine + Acyl-carrier protein (R12428, EC 2.3.1.181). Catalysed by lipoyl(octanoyl) transferase: lipB.
4. [Glycine cleavage system H]-N6-octanoyl-L-lysine <=> Dihydrolipoylprotein. [Glycine cleavage system H]-N6-octanoyl-L-lysine + [Fe-S] cluster scaffold protein carrying a [4Fe-4S]2+ cluster + 2 S-Adenosyl-L-methionine + 2 Reduced [2Fe-2S] ferredoxin + 8 H+ <=> Dihydrolipoylprotein + [Fe-S] cluster scaffold protein + 2 Hydrogen sulfide + 4 Fe2+ + 2 L-Methionine + 2 5'-Deoxyadenosine + 2 Oxidized [2Fe-2S] ferredoxin (R12424, EC 2.8.1.8). Catalysed by lipoyl synthase: lipA.

[Proline metabolism (module M00972, complete in this genome)]
1. L-Ornithine <=> L-Glutamate 5-semialdehyde. L-Ornithine + 2-Oxoglutarate <=> L-Glutamate 5-semialdehyde + L-Glutamate (R00667, EC 2.6.1.13). Catalysed by ornithine--oxo-acid transaminase: rocD (M8445_15915).
2. L-Glutamate 5-semialdehyde <=> (S)-1-Pyrroline-5-carboxylate. L-Glutamate 5-semialdehyde <=> (S)-1-Pyrroline-5-carboxylate + H2O (R03314). Non-enzymatic.
3. (S)-1-Pyrroline-5-carboxylate <=> L-Proline. L-Proline + NAD+ <=> (S)-1-Pyrroline-5-carboxylate + NADH + H+ (R01248, EC 1.5.1.2). Catalysed by pyrroline-5-carboxylate reductase: proC (M8445_14135). Alternatively: L-Proline + NADP+ <=> (S)-1-Pyrroline-5-carboxylate + NADPH + H+ (R01251, EC 1.5.1.2). Catalysed by pyrroline-5-carboxylate reductase: proC.
4. L-Proline <=> (S)-1-Pyrroline-5-carboxylate. L-Proline + Quinone <=> (S)-1-Pyrroline-5-carboxylate + Hydroquinone (R01253, EC 1.5.5.2). Catalysed by proline dehydrogenase: M8445_11720.

[Guanine ribonucleotide degradation, GMP => Urate (module M00959, complete in this genome)]
1. GMP <=> Guanosine. GMP + H2O <=> Guanosine + Orthophosphate (R01227, EC 3.1.3.5). Catalysed by 5'-nucleotidase: M8445_00735, M8445_10000; 5'/3'-nucleotidase: surE.
2. Guanosine <=> Guanine. Guanosine + Orthophosphate <=> Guanine + alpha-D-Ribose 1-phosphate (R02147, EC 2.4.2.1). Catalysed by purine-nucleoside phosphorylase: M8445_01400, deoD; purine-nucleoside/S-methyl-5'-thioadenosine phosphorylase / adenosine deaminase: pgeF.
3. Guanine <=> Xanthine. Guanine + H2O <=> Xanthine + Ammonia (R01676, EC 3.5.4.3). Catalysed by guanine deaminase: guaD (M8445_16225).
4. Xanthine <=> Urate. Reaction R02103 (M8445_09420, M8445_12825, M8445_09415, M8445_12830, M8445_16210, xdhB, M8445_09410, M8445_12835), as in step 7 of module M00958.

[C10-C20 isoprenoid biosynthesis, bacteria (module M00364, complete in this genome)]
1. Dimethylallyl diphosphate + Isopentenyl diphosphate <=> Geranyl diphosphate. Dimethylallyl diphosphate + Isopentenyl diphosphate <=> Diphosphate + Geranyl diphosphate (R01658, EC 2.5.1.1). Catalysed by geranylgeranyl diphosphate synthase, type II: M8445_11420.
2. Geranyl diphosphate + Isopentenyl diphosphate <=> trans,trans-Farnesyl diphosphate. Geranyl diphosphate + Isopentenyl diphosphate <=> Diphosphate + trans,trans-Farnesyl diphosphate (R02003, EC 2.5.1.10). Catalysed by geranylgeranyl diphosphate synthase, type II: M8445_11420.
3. trans,trans-Farnesyl diphosphate + Isopentenyl diphosphate <=> Geranylgeranyl diphosphate. trans,trans-Farnesyl diphosphate + Isopentenyl diphosphate <=> Diphosphate + Geranylgeranyl diphosphate (R02061, EC 2.5.1.29). Catalysed by geranylgeranyl diphosphate synthase, type II: M8445_11420.

[Proline biosynthesis, glutamate => proline (module M00015, complete in this genome)]
1. L-Glutamate <=> L-Glutamyl 5-phosphate. ATP + L-Glutamate <=> ADP + L-Glutamyl 5-phosphate (R00239, EC 2.7.2.11). Catalysed by glutamate 5-kinase: proB (M8445_14865).
2. L-Glutamyl 5-phosphate <=> L-Glutamate 5-semialdehyde. L-Glutamate 5-semialdehyde + Orthophosphate + NADP+ <=> L-Glutamyl 5-phosphate + NADPH + H+ (R03313, EC 1.2.1.41). Catalysed by glutamate-5-semialdehyde dehydrogenase: M8445_09690.
3. L-Glutamate 5-semialdehyde <=> (S)-1-Pyrroline-5-carboxylate. L-Glutamate 5-semialdehyde <=> (S)-1-Pyrroline-5-carboxylate + H2O (R03314). Non-enzymatic.
4. (S)-1-Pyrroline-5-carboxylate <=> L-Proline. Reaction R01251 (proC), as in step 3 of module M00972.

[Arginine biosynthesis, ornithine => arginine (module M00844, complete in this genome)]
1. Carbamoyl phosphate + L-Ornithine <=> L-Citrulline. Carbamoyl phosphate + L-Ornithine <=> Orthophosphate + L-Citrulline (R01398, EC 2.1.3.3). Catalysed by ornithine carbamoyltransferase: argF (M8445_01490).
2. L-Citrulline + L-Aspartate <=> N-(L-Arginino)succinate. ATP + L-Citrulline + L-Aspartate <=> AMP + Diphosphate + N-(L-Arginino)succinate (R01954, EC 6.3.4.5). Catalysed by argininosuccinate synthase: M8445_04675.
3. N-(L-Arginino)succinate <=> L-Arginine + Fumarate. N-(L-Arginino)succinate <=> Fumarate + L-Arginine (R01086, EC 4.3.2.1). Catalysed by argininosuccinate lyase: argH (M8445_04655).

[Phosphate acetyltransferase-acetate kinase pathway, acetyl-CoA => acetate (module M00579, complete in this genome)]
1. Acetyl-CoA <=> Acetyl phosphate. Acetyl-CoA + Orthophosphate <=> CoA + Acetyl phosphate (R00230, EC 2.3.1.8). Catalysed by phosphate acetyltransferase: pta (M8445_04495).
2. Acetyl phosphate <=> Acetate. ATP + Acetate <=> ADP + Acetyl phosphate (R00315, EC 2.7.2.1). Catalysed by acetate kinase: M8445_04490.

[Glycogen degradation, glycogen => glucose-6P (module M00855, complete in this genome)]
1. Starch <=> D-Glucose 1-phosphate. Starch + Orthophosphate <=> Amylose + D-Glucose 1-phosphate (R02111, EC 2.4.1.1). Catalysed by glycogen phosphorylase: glgP (M8445_00405); 4-alpha-glucanotransferase: malQ (M8445_14825); pullulanase: pulA (M8445_14260).
2. D-Glucose 1-phosphate <=> D-Glucose 6-phosphate (R08639, EC 5.4.2.2). Catalysed by phosphoglucomutase: pgm (M8445_08480).

[beta-Oxidation (module M00087, partly present)]
1. Palmitoyl-CoA <=> trans-Hexadec-2-enoyl-CoA. Palmitoyl-CoA + FAD <=> trans-Hexadec-2-enoyl-CoA + FADH2 (R01279, EC 1.3.8.7). Catalysed by acyl-CoA dehydrogenase: M8445_12665, M8445_16125.
2. trans-Hexadec-2-enoyl-CoA <=> (S)-3-Hydroxyhexadecanoyl-CoA. Reaction R04738. No gene is listed for this step.
3. (S)-3-Hydroxyhexadecanoyl-CoA <=> 3-Oxopalmitoyl-CoA. (S)-3-Hydroxyhexadecanoyl-CoA + NAD+ <=> 3-Oxopalmitoyl-CoA + NADH + H+ (R04737, EC 1.1.1.35). Catalysed by 3-hydroxyacyl-CoA dehydrogenase: M8445_00635, M8445_11320.
4. 3-Oxopalmitoyl-CoA <=> Tetradecanoyl-CoA + Acetyl-CoA. Tetradecanoyl-CoA + Acetyl-CoA <=> CoA + 3-Oxopalmitoyl-CoA (R03991, EC 2.3.1.16). Catalysed by acetyl-CoA acyltransferase: M8445_00615.
5. Tetradecanoyl-CoA <=> trans-Tetradec-2-enoyl-CoA. Tetradecanoyl-CoA + FAD <=> trans-Tetradec-2-enoyl-CoA + FADH2 (R03990, EC 1.3.8.7). Catalysed by acyl-CoA dehydrogenase: M8445_12665, M8445_16125.
6. trans-Tetradec-2-enoyl-CoA <=> (S)-3-Hydroxytetradecanoyl-CoA. Reaction R04740. No gene is listed for this step.
7. (S)-3-Hydroxytetradecanoyl-CoA <=> 3-Oxotetradecanoyl-CoA. (S)-3-Hydroxytetradecanoyl-CoA + NAD+ <=> 3-Oxotetradecanoyl-CoA + NADH (R04739, EC 1.1.1.35). Catalysed by 3-hydroxyacyl-CoA dehydrogenase: M8445_00635, M8445_11320.
8. 3-Oxotetradecanoyl-CoA <=> Lauroyl-CoA + Acetyl-CoA. Lauroyl-CoA + Acetyl-CoA <=> CoA + 3-Oxotetradecanoyl-CoA (R03858, EC 2.3.1.16). Catalysed by acetyl-CoA acyltransferase: M8445_00615.
9. Lauroyl-CoA <=> 2-trans-Dodecenoyl-CoA. Lauroyl-CoA + FAD <=> 2-trans-Dodecenoyl-CoA + FADH2 (R03857, EC 1.3.8.7). Catalysed by acyl-CoA dehydrogenase: M8445_12665, M8445_16125.
10. 2-trans-Dodecenoyl-CoA <=> (S)-3-Hydroxydodecanoyl-CoA. Reaction R04170. No gene is listed for this step.
11. (S)-3-Hydroxydodecanoyl-CoA <=> 3-Oxododecanoyl-CoA. (S)-3-Hydroxydodecanoyl-CoA + NAD+ <=> 3-Oxododecanoyl-CoA + NADH + H+ (R04741, EC 1.1.1.35). Catalysed by 3-hydroxyacyl-CoA dehydrogenase: M8445_00635, M8445_11320.
12. 3-Oxododecanoyl-CoA <=> Decanoyl-CoA + Acetyl-CoA. Decanoyl-CoA + Acetyl-CoA <=> CoA + 3-Oxododecanoyl-CoA (R04742, EC 2.3.1.16). Catalysed by acetyl-CoA acyltransferase: M8445_00615.
13. Decanoyl-CoA <=> trans-Dec-2-enoyl-CoA. Decanoyl-CoA + FAD <=> trans-Dec-2-enoyl-CoA + FADH2 (R04754, EC 1.3.8.7). Catalysed by acyl-CoA dehydrogenase: M8445_12665, M8445_16125.
14. trans-Dec-2-enoyl-CoA <=> (S)-Hydroxydecanoyl-CoA. Reaction R04744. No gene is listed for this step.
15. (S)-Hydroxydecanoyl-CoA <=> 3-Oxodecanoyl-CoA. (S)-Hydroxydecanoyl-CoA + NAD+ <=> 3-Oxodecanoyl-CoA + NADH + H+ (R04743, EC 1.1.1.35). Catalysed by 3-hydroxyacyl-CoA dehydrogenase: M8445_00635, M8445_11320.
16. 3-Oxodecanoyl-CoA <=> Octanoyl-CoA + Acetyl-CoA. Octanoyl-CoA + Acetyl-CoA <=> CoA + 3-Oxodecanoyl-CoA (R03778, EC 2.3.1.16). Catalysed by acetyl-CoA acyltransferase: M8445_00615.
17. Octanoyl-CoA <=> trans-Oct-2-enoyl-CoA. Octanoyl-CoA + FAD <=> trans-Oct-2-enoyl-CoA + FADH2 (R03777, EC 1.3.8.7). Catalysed by acyl-CoA dehydrogenase: M8445_12665, M8445_16125.
18. trans-Oct-2-enoyl-CoA <=> (S)-3-Hydroxyoctanoyl-CoA. Reaction R04746. No gene is listed for this step.
19. (S)-3-Hydroxyoctanoyl-CoA <=> 3-Oxooctanoyl-CoA. (S)-3-Hydroxyoctanoyl-CoA + NAD+ <=> 3-Oxooctanoyl-CoA + NADH + H+ (R04745, EC 1.1.1.35). Catalysed by 3-hydroxyacyl-CoA dehydrogenase: M8445_00635, M8445_11320.
20. 3-Oxooctanoyl-CoA <=> Hexanoyl-CoA + Acetyl-CoA. Hexanoyl-CoA + Acetyl-CoA <=> CoA + 3-Oxooctanoyl-CoA (R04747, EC 2.3.1.16). Catalysed by acetyl-CoA acyltransferase: M8445_00615.
21. Hexanoyl-CoA <=> trans-Hex-2-enoyl-CoA. Hexanoyl-CoA + FAD <=> trans-Hex-2-enoyl-CoA + FADH2 (R04751, EC 1.3.8.7). Catalysed by acyl-CoA dehydrogenase: M8445_12665, M8445_16125.
22. trans-Hex-2-enoyl-CoA <=> (S)-Hydroxyhexanoyl-CoA. Reaction R04749. No gene is listed for this step.
23. (S)-Hydroxyhexanoyl-CoA <=> 3-Oxohexanoyl-CoA. (S)-Hydroxyhexanoyl-CoA + NAD+ <=> 3-Oxohexanoyl-CoA + NADH + H+ (R04748, EC 1.1.1.35). Catalysed by 3-hydroxyacyl-CoA dehydrogenase: M8445_00635, M8445_11320.
24. 3-Oxohexanoyl-CoA <=> Butanoyl-CoA + Acetyl-CoA. Acetyl-CoA + Butanoyl-CoA <=> CoA + 3-Oxohexanoyl-CoA (R01177, EC 2.3.1.16, 2.3.1.9). Catalysed by acetyl-CoA C-acetyltransferase: M8445_08650, M8445_10995, M8445_11330; acetyl-CoA acyltransferase: M8445_00615.
25. Butanoyl-CoA <=> Crotonoyl-CoA. Butanoyl-CoA + FAD <=> FADH2 + Crotonoyl-CoA (R01175, EC 1.3.8.7). Catalysed by acyl-CoA dehydrogenase: M8445_12665, M8445_16125.
26. Crotonoyl-CoA <=> (S)-3-Hydroxybutanoyl-CoA. (S)-3-Hydroxybutanoyl-CoA <=> Crotonoyl-CoA + H2O (R03026, EC 4.2.1.150). Catalysed by short-chain-enoyl-CoA hydratase: M8445_01405.
27. (S)-3-Hydroxybutanoyl-CoA <=> Acetoacetyl-CoA. (S)-3-Hydroxybutanoyl-CoA + NAD+ <=> Acetoacetyl-CoA + NADH + H+ (R01975, EC 1.1.1.35). Catalysed by 3-hydroxyacyl-CoA dehydrogenase: M8445_00635, M8445_11320.
28. Acetoacetyl-CoA <=> Acetyl-CoA. 2 Acetyl-CoA <=> CoA + Acetoacetyl-CoA (R00238, EC 2.3.1.16, 2.3.1.9). Catalysed by acetyl-CoA C-acetyltransferase: M8445_08650, M8445_10995, M8445_11330; acetyl-CoA acyltransferase: M8445_00615.

[Tetrahydrofolate biosynthesis, GTP => THF (module M00126, partly present)]
1. GTP <=> Formamidopyrimidine nucleoside triphosphate. Reaction R00428 (folE), as in step 1 of module M00988.
2. Formamidopyrimidine nucleoside triphosphate <=> 2,5-Diaminopyrimidine nucleoside triphosphate. Reaction R05046 (folE), as in step 2 of module M00988.
3. 2,5-Diaminopyrimidine nucleoside triphosphate <=> 2,5-Diamino-6-(5'-triphosphoryl-3',4'-trihydroxy-2'-oxopentyl)-amino-4-oxopyrimidine. Reaction R05048 (folE), as in step 3 of module M00988.
4. 2,5-Diamino-6-(5'-triphosphoryl-3',4'-trihydroxy-2'-oxopentyl)-amino-4-oxopyrimidine <=> 7,8-Dihydroneopterin 3'-triphosphate. Reaction R04639 (folE), as in step 4 of module M00988.
5. 7,8-Dihydroneopterin 3'-triphosphate <=> Dihydroneopterin phosphate. Reaction R04638. No gene is listed for this step.
6. Dihydroneopterin phosphate <=> 7,8-Dihydroneopterin. Reaction R04621. No gene is listed for this step.
7. 7,8-Dihydroneopterin <=> 6-(Hydroxymethyl)-7,8-dihydropterin. 7,8-Dihydroneopterin <=> Glycolaldehyde + 6-(Hydroxymethyl)-7,8-dihydropterin (R03504, EC 4.1.2.25). Catalysed by 7,8-dihydroneopterin aldolase/epimerase/oxygenase: folB (M8445_07545).
8. 6-(Hydroxymethyl)-7,8-dihydropterin <=> 6-Hydroxymethyl-7,8-dihydropterin diphosphate. ATP + 6-(Hydroxymethyl)-7,8-dihydropterin <=> AMP + 6-Hydroxymethyl-7,8-dihydropterin diphosphate (R03503, EC 2.7.6.3). Catalysed by 2-amino-4-hydroxy-6-hydroxymethyldihydropteridine diphosphokinase: folK (M8445_07550).
9. From the product of step 7: 6-(Hydroxymethyl)-7,8-dihydropterin <=> Dihydropteroate. 6-(Hydroxymethyl)-7,8-dihydropterin + 4-Aminobenzoate <=> Dihydropteroate + H2O (R03066, EC 2.5.1.15). Catalysed by dihydropteroate synthase: folP (M8445_07540).
10. From the product of step 8: 6-Hydroxymethyl-7,8-dihydropterin diphosphate <=> Dihydropteroate. 6-Hydroxymethyl-7,8-dihydropterin diphosphate + 4-Aminobenzoate <=> Diphosphate + Dihydropteroate (R03067, EC 2.5.1.15). Catalysed by dihydropteroate synthase: folP.
11. Dihydropteroate <=> Dihydrofolate. ATP + Dihydropteroate + L-Glutamate <=> ADP + Orthophosphate + Dihydrofolate (R02237, EC 6.3.2.12, 6.3.2.17). Catalysed by dihydrofolate synthase / folylpolyglutamate synthase: M8445_03450, M8445_07435.
12. Dihydrofolate <=> Tetrahydrofolate. Tetrahydrofolate + NAD+ <=> Dihydrofolate + NADH + H+ (R00936, EC 1.5.1.3). Catalysed by dihydrofolate reductase: M8445_04925. Alternatively: Tetrahydrofolate + NADP+ <=> Dihydrofolate + NADPH + H+ (R00939, EC 1.5.1.3). Catalysed by dihydrofolate reductase: M8445_04925.

[Pentose phosphate pathway (Pentose phosphate cycle) (module M00004, partly present)]
1. beta-D-Glucose 6-phosphate <=> D-Glucono-1,5-lactone 6-phosphate. Reaction R02736 (zwf), as in step 1 of module M00006. Alternatively: Reaction R10907 (zwf), as in step 1 of module M00006.
2. D-Glucono-1,5-lactone 6-phosphate <=> 6-Phospho-D-gluconate. Reaction R02035 (pgl), as in step 2 of module M00006.
3. 6-Phospho-D-gluconate <=> D-Ribulose 5-phosphate. Reaction R01528 (gnd), as in step 3 of module M00006. Alternatively: Reaction R10221 (gnd), as in step 3 of module M00006.
4. D-Ribulose 5-phosphate <=> D-Xylulose 5-phosphate (R01529, EC 5.1.3.1). Catalysed by ribulose-phosphate 3-epimerase: rpe (M8445_00295).
5. From the product of step 3: D-Ribulose 5-phosphate <=> D-Ribose 5-phosphate. D-Ribose 5-phosphate <=> D-Ribulose 5-phosphate (R01056, EC 5.3.1.6). Catalysed by ribose 5-phosphate isomerase A: rpiA (M8445_13570).
6. D-Ribose 5-phosphate + D-Xylulose 5-phosphate <=> Sedoheptulose 7-phosphate + D-Glyceraldehyde 3-phosphate. Sedoheptulose 7-phosphate + D-Glyceraldehyde 3-phosphate <=> D-Ribose 5-phosphate + D-Xylulose 5-phosphate (R01641, EC 2.2.1.1). Catalysed by transketolase: tkt (M8445_04445).
7. Sedoheptulose 7-phosphate + D-Glyceraldehyde 3-phosphate <=> D-Erythrose 4-phosphate + D-Fructose 6-phosphate. Reaction R08575. No gene is listed for this step.
8. D-Erythrose 4-phosphate + D-Xylulose 5-phosphate <=> D-Fructose 6-phosphate + D-Glyceraldehyde 3-phosphate. D-Fructose 6-phosphate + D-Glyceraldehyde 3-phosphate <=> D-Erythrose 4-phosphate + D-Xylulose 5-phosphate (R01067, EC 2.2.1.1). Catalysed by transketolase: tkt.
9. D-Fructose 6-phosphate <=> alpha-D-Glucose 6-phosphate. Reaction R13199 (pgi), as in step 2 of module M00001.
10. alpha-D-Glucose 6-phosphate <=> beta-D-Glucose 6-phosphate (R02739, EC 5.3.1.9). Catalysed by glucose-6-phosphate isomerase: pgi.

[Cobalamin biosynthesis, anaerobic, uroporphyrinogen III => sirohydrochlorin => cobyrinate a,c-diamide (module M00924, partly present)]
1. Uroporphyrinogen III <=> Precorrin 2. 2 S-Adenosyl-L-methionine + Uroporphyrinogen III <=> 2 S-Adenosyl-L-homocysteine + Precorrin 2 (R03194, EC 2.1.1.107). Catalysed by uroporphyrinogen III methyltransferase / synthase: cobA (M8445_02005).
2. Precorrin 2 <=> Sirohydrochlorin. Precorrin 2 + NAD+ <=> Sirohydrochlorin + NADH + H+ (R03947, EC 1.3.1.76). Catalysed by precorrin-2 dehydrogenase: M8445_02000.
3. Sirohydrochlorin <=> Cobalt-sirohydrochlorin. Sirohydrochlorin + Cobalt ion <=> Cobalt-sirohydrochlorin + 2 H+ (R05807, EC 4.99.1.3). Catalysed by sirohydrochlorin cobaltochelatase: M8445_07160.
4. Cobalt-sirohydrochlorin <=> Cobalt-factor III. Cobalt-sirohydrochlorin + S-Adenosyl-L-methionine <=> Cobalt-factor III + S-Adenosyl-L-homocysteine (R05808, EC 2.1.1.151). Catalysed by precorrin-2/cobalt-factor-2 C20-methyltransferase: cobI (M8445_15535).
5. Cobalt-factor III <=> Cobalt-precorrin 4. Reaction R11580. No gene is listed for this step.
6. Cobalt-precorrin 4 <=> Cobalt-precorrin 5A. Cobalt-precorrin 4 + S-Adenosyl-L-methionine <=> Cobalt-precorrin 5A + S-Adenosyl-L-homocysteine (R05810, EC 2.1.1.271). Catalysed by precorrin-4/cobalt-precorrin-4 C11-methyltransferase: cobM (M8445_15540).
7. Cobalt-precorrin 5A <=> Cobalt-precorrin 5B. Cobalt-precorrin 5A + H2O <=> Cobalt-precorrin 5B + Acetaldehyde (R07772, EC 3.7.1.12). Catalysed by cobalt-precorrin 5A hydrolase: M8445_15545.
8. Cobalt-precorrin 5B <=> Cobalt-precorrin 6. Cobalt-precorrin 5B + S-Adenosyl-L-methionine <=> Cobalt-precorrin 6 + S-Adenosyl-L-homocysteine (R07773, EC 2.1.1.195). Catalysed by cobalt-precorrin-5B (C1)-methyltransferase: cbiD (M8445_15530).
9. Cobalt-precorrin 6 <=> Cobalt-dihydro-precorrin 6. Reaction R05812. No gene is listed for this step.
10. Cobalt-dihydro-precorrin 6 <=> Cobalt-precorrin 7. Reaction R07774. No gene is listed for this step.
11. Cobalt-precorrin 7 <=> Cobalt-precorrin 8. Cobalt-precorrin 7 + S-Adenosyl-L-methionine <=> Cobalt-precorrin 8 + S-Adenosyl-L-homocysteine (R07775, EC 2.1.1.289). Catalysed by cobalt-precorrin-7 (C5)-methyltransferase: M8445_15520.
12. Cobalt-precorrin 8 <=> Cobyrinate (R05814, EC 5.4.99.60). Catalysed by precorrin-8X/cobalt-precorrin-8 methylmutase: M8445_15525.
13. Cobyrinate <=> Cob(II)yrinate a,c diamide. Cobyrinate + 2 L-Glutamine + 2 ATP + 2 H2O <=> Cob(II)yrinate a,c diamide + 2 L-Glutamate + 2 ADP + 2 Orthophosphate (R05815, EC 6.3.5.11). Catalysed by cobyrinic acid a,c-diamide synthase: M8445_15600.

[Reductive citrate cycle (Arnon-Buchanan cycle) (module M00173, partly present)]
1. Acetyl-CoA <=> Pyruvate. Reaction R01196 or R10866. No gene is listed for this step.
2. Pyruvate <=> Phosphoenolpyruvate. ATP + Pyruvate + H2O <=> AMP + Phosphoenolpyruvate + Orthophosphate (R00199, EC 2.7.9.2). Catalysed by pyruvate, water dikinase: ppsA (M8445_00570).
3. Phosphoenolpyruvate <=> Oxaloacetate. Orthophosphate + Oxaloacetate <=> H2O + Phosphoenolpyruvate + CO2 (R00345, EC 4.1.1.31). Catalysed by phosphoenolpyruvate carboxylase: M8445_09265.
4. Oxaloacetate <=> (S)-Malate. Reaction R00342 (M8445_02790), as in step 10 of module M00009.
5. (S)-Malate <=> Fumarate. Reaction R01082 (fumC), as in step 9 of module M00009.
6. Fumarate <=> Succinate. Reaction R02164 (sdhA, M8445_10650, sdhC, M8445_10660), as in step 8 of module M00009.
7. Succinate <=> Succinyl-CoA. Reaction R00405 (sucD, sucC), as in step 7 of module M00009.
8. Succinyl-CoA <=> 2-Oxoglutarate. Reaction R01197. No gene is listed for this step.
9. 2-Oxoglutarate <=> Isocitrate. Reaction R00267 (icd), as in step 3 of module M00009.
10. Isocitrate <=> cis-Aconitate. Reaction R01900 (acnA), as in step 2 of module M00009.
11. cis-Aconitate <=> Citrate. Reaction R01325 (acnA), as in step 2 of module M00009.
12. Citrate <=> (3S)-Citryl-CoA. Reaction R01322. No gene is listed for this step.
13. (3S)-Citryl-CoA <=> Oxaloacetate + Acetyl-CoA. Reaction R00354. No gene is listed for this step.

[Riboflavin biosynthesis, plants and bacteria, GTP => riboflavin/FMN/FAD (module M00125, partly present)]
1. GTP <=> 2,5-Diamino-6-(5-phospho-D-ribosylamino)pyrimidin-4(3H)-one. GTP + 4 H2O <=> Formate + 2,5-Diamino-6-(5-phospho-D-ribosylamino)pyrimidin-4(3H)-one + 2 Orthophosphate (R00425, EC 3.5.4.25). Catalysed by 3,4-dihydroxy 2-butanone 4-phosphate synthase / GTP cyclohydrolase II: M8445_07010.
2. 2,5-Diamino-6-(5-phospho-D-ribosylamino)pyrimidin-4(3H)-one <=> 5-Amino-6-(5'-phosphoribosylamino)uracil. 2,5-Diamino-6-(5-phospho-D-ribosylamino)pyrimidin-4(3H)-one + H2O <=> 5-Amino-6-(5'-phosphoribosylamino)uracil + Ammonia (R03459, EC 3.5.4.26). Catalysed by diaminohydroxyphosphoribosylaminopyrimidine deaminase / 5-amino-6-(5-phosphoribosylamino)uracil reductase: ribD (M8445_07000).
3. 5-Amino-6-(5'-phosphoribosylamino)uracil <=> 5-Amino-6-(5'-phospho-D-ribitylamino)uracil. 5-Amino-6-(5'-phospho-D-ribitylamino)uracil + NADP+ <=> 5-Amino-6-(5'-phosphoribosylamino)uracil + NADPH + H+ (R03458, EC 1.1.1.193). Catalysed by diaminohydroxyphosphoribosylaminopyrimidine deaminase / 5-amino-6-(5-phosphoribosylamino)uracil reductase: ribD.
4. 5-Amino-6-(5'-phospho-D-ribitylamino)uracil <=> 5-Amino-6-(1-D-ribitylamino)uracil. Reaction R07280. No gene is listed for this step.
5. New starting compound: D-Ribulose 5-phosphate <=> L-3,4-Dihydroxybutan-2-one 4-phosphate. D-Ribulose 5-phosphate <=> L-3,4-Dihydroxybutan-2-one 4-phosphate + Formate (R07281, EC 4.1.99.12). Catalysed by 3,4-dihydroxy 2-butanone 4-phosphate synthase / GTP cyclohydrolase II: M8445_07010.
6. 5-Amino-6-(1-D-ribitylamino)uracil + L-3,4-Dihydroxybutan-2-one 4-phosphate <=> 6,7-Dimethyl-8-(D-ribityl)lumazine. 5-Amino-6-(1-D-ribitylamino)uracil + L-3,4-Dihydroxybutan-2-one 4-phosphate <=> 6,7-Dimethyl-8-(D-ribityl)lumazine + 2 H2O + Orthophosphate (R04457, EC 2.5.1.78). Catalysed by 6,7-dimethyl-8-ribityllumazine synthase: ribH (M8445_07015).
7. 6,7-Dimethyl-8-(D-ribityl)lumazine <=> Riboflavin. 2 6,7-Dimethyl-8-(D-ribityl)lumazine <=> Riboflavin + 5-Amino-6-(1-D-ribitylamino)uracil (R00066, EC 2.5.1.9). Catalysed by riboflavin synthase: M8445_07005.
8. Riboflavin <=> FMN. ATP + Riboflavin <=> ADP + FMN (R00549, EC 2.7.1.26). Catalysed by riboflavin kinase / FMN adenylyltransferase: ribF (M8445_09850).
9. FMN <=> FAD. ATP + FMN <=> Diphosphate + FAD (R00161, EC 2.7.7.2). Catalysed by riboflavin kinase / FMN adenylyltransferase: ribF.

[Methionine biosynthesis, aspartate => homoserine => methionine (module M00017, partly present)]
1. L-Aspartate <=> 4-Phospho-L-aspartate. Reaction R00480 (M8445_12910), as in step 1 of module M00018.
2. 4-Phospho-L-aspartate <=> L-Aspartate 4-semialdehyde. Reaction R02291 (M8445_01185), as in step 2 of module M00018.
3. L-Aspartate 4-semialdehyde <=> L-Homoserine. Reaction R01773 (M8445_01435), as in step 3 of module M00018. Alternatively: Reaction R01775 (M8445_01435), as in step 3 of module M00018.
4. L-Homoserine <=> O-Succinyl-L-homoserine. Succinyl-CoA + L-Homoserine <=> CoA + O-Succinyl-L-homoserine (R01777, EC 2.3.1.46). Catalysed by homoserine O-acetyltransferase/O-succinyltransferase: M8445_14890.
5. O-Succinyl-L-homoserine <=> L-Cystathionine. Reaction R03260. No gene is listed for this step.
6. From the product of step 3: L-Homoserine <=> O-Phospho-L-homoserine. Reaction R01771 (thrB), as in step 4 of module M00018.
7. O-Phospho-L-homoserine <=> L-Cystathionine. Reaction R13363. No gene is listed for this step.
8. L-Cystathionine <=> L-Homocysteine. L-Cystathionine + H2O <=> L-Homocysteine + Ammonia + Pyruvate (R01286, EC 4.4.1.13). Catalysed by cysteine-S-conjugate beta-lyase: M8445_10320.
9. L-Homocysteine <=> L-Methionine. 5-Methyltetrahydrofolate + L-Homocysteine <=> Tetrahydrofolate + L-Methionine (R00946, EC 2.1.1.13). Catalysed by 5-methyltetrahydrofolate--homocysteine methyltransferase: metH (M8445_13870).

[Pimeloyl-ACP biosynthesis, BioC-BioH pathway, malonyl-ACP => pimeloyl-ACP (module M00572, partly present)]
1. Malonyl-[acyl-carrier protein] <=> Malonyl-[acp] methyl ester. Reaction R09543. No gene is listed for this step.
2. Malonyl-[acp] methyl ester <=> 3-Ketoglutaryl-[acp] methyl ester. Malonyl-[acp] methyl ester + Malonyl-[acyl-carrier protein] <=> 3-Ketoglutaryl-[acp] methyl ester + CO2 + Acyl-carrier protein (R10115, EC 2.3.1.179). Catalysed by 3-oxoacyl-[acyl-carrier-protein] synthase II: fabF.
3. 3-Ketoglutaryl-[acp] methyl ester <=> 3-Hydroxyglutaryl-[acp] methyl ester. 3-Ketoglutaryl-[acp] methyl ester + NADPH + H+ <=> 3-Hydroxyglutaryl-[acp] methyl ester + NADP+ (R10116, EC 1.1.1.100). Catalysed by 3-oxoacyl-[acyl-carrier protein] reductase: M8445_00725, tmpR, fabG, M8445_08560.
4. 3-Hydroxyglutaryl-[acp] methyl ester <=> Enoylglutaryl-[acp] methyl ester. 3-Hydroxyglutaryl-[acp] methyl ester <=> Enoylglutaryl-[acp] methyl ester + H2O (R10117, EC 4.2.1.59). Catalysed by 3-hydroxyacyl-[acyl-carrier-protein] dehydratase: fabZ.
5. Enoylglutaryl-[acp] methyl ester <=> Glutaryl-[acp] methyl ester. Enoylglutaryl-[acp] methyl ester + NADPH + H+ <=> Glutaryl-[acp] methyl ester + NADP+ (R10118, EC 1.3.1.10). Catalysed by enoyl-[acyl-carrier protein] reductase I: M8445_06310.
6. Glutaryl-[acp] methyl ester <=> 3-Ketopimeloyl-[acp] methyl ester. Glutaryl-[acp] methyl ester + Malonyl-[acyl-carrier protein] <=> 3-Ketopimeloyl-[acp] methyl ester + CO2 + Acyl-carrier protein (R10119, EC 2.3.1.179). Catalysed by 3-oxoacyl-[acyl-carrier-protein] synthase II: fabF.
7. 3-Ketopimeloyl-[acp] methyl ester <=> 3-Hydroxypimeloyl-[acp] methyl ester. 3-Ketopimeloyl-[acp] methyl ester + NADPH + H+ <=> 3-Hydroxypimeloyl-[acp] methyl ester + NADP+ (R10120, EC 1.1.1.100). Catalysed by 3-oxoacyl-[acyl-carrier protein] reductase: M8445_00725, tmpR, fabG, M8445_08560.
8. 3-Hydroxypimeloyl-[acp] methyl ester <=> Enoylpimeloyl-[acp] methyl ester. 3-Hydroxypimeloyl-[acp] methyl ester <=> Enoylpimeloyl-[acp] methyl ester + H2O (R10121, EC 4.2.1.59). Catalysed by 3-hydroxyacyl-[acyl-carrier-protein] dehydratase: fabZ.
9. Enoylpimeloyl-[acp] methyl ester <=> Pimeloyl-[acyl-carrier protein] methyl ester. Enoylpimeloyl-[acp] methyl ester + NADPH + H+ <=> Pimeloyl-[acyl-carrier protein] methyl ester + NADP+ (R10122, EC 1.3.1.10). Catalysed by enoyl-[acyl-carrier protein] reductase I: M8445_06310.
10. Pimeloyl-[acyl-carrier protein] methyl ester <=> Pimeloyl-[acyl-carrier protein]. Reaction R09725. No gene is listed for this step.

[Phenylacetate degradation, phenylaxetate => acetyl-CoA/succinyl-CoA (module M00878, partly present)]
1. Phenylacetic acid <=> Phenylacetyl-CoA. ATP + Phenylacetic acid + CoA <=> AMP + Diphosphate + Phenylacetyl-CoA (R02539, EC 6.2.1.30). Catalysed by phenylacetate-CoA ligase: M8445_15385.
